Tetrahydrobiopterin metabolism in Escherichia coli KTE72
Subsystem of AGORA2 Escherichia coli KTE72, a genome-scale metabolic model of Escherichia coli KTE72, version 2.01. It holds 3 reactions and 2 genes.

1. 6, 7-Dihydropteridine Reductase (DHPR), EC 1.5.1.34
   6,7-dihydrobiopterin + H+ + NADH → NAD+ + 5,6,7,8-tetrahydrobiopterin  (cytosol)
   Genes: A1UG_RS18320

2. GTP Cyclohydrolase I (GTPCI), EC 3.5.4.16
   GTP + H2O → 7,8-dihydroneopterin 3-triphosphate(4-) + Formate + H+  (cytosol)
   Genes: 1182679.3.2397_1.peg

3. NADPH:6, 7-Dihydropteridine Oxidoreductase Ec:1.5.1.34 (r0398)
   6,7-dihydrobiopterin + H+ + NADPH → NADP+ + 5,6,7,8-tetrahydrobiopterin  (cytosol)
   Genes: A1UG_RS18320